Valine, leucine, and isoleucine metabolism in Bacillus cereus BAG4O 1
Subsystem of AGORA2 Bacillus cereus BAG4O 1, a genome-scale metabolic model of Bacillus cereus BAG4O 1, version 2.01. It holds 46 reactions and 62 genes.

reaction | equation | compartment | EC | gene rule | PMID
2MEBCOADH: (S)-2-methylbutanoyl-CoA:enzyme N6-(dihydrolipoyl)lysine S-(2-methylbutanoyl)transferase | 2-methylbutanoyl-CoA(4-) + dihydrolipoamide ⇌ S-(2-Methylbutanoyl)-dihydrolipoamide + CoA | cytosol | 2.3.1.168 | IE7_RS20335 | -
3MEBCOADH: 3-methylbutanoyl-CoA:enzyme N6-(dihydrolipoyl)lysine | dihydrolipoamide + Isovaleryl-CoA ⇌ S-(2-Methylbutanoyl)-dihydrolipoamide + CoA | cytosol | 2.3.1.168 | IE7_RS20335 | -
LPAMMBT2 | 2-Methyl-1-hydroxybutyl-TPP + lipoamide ⇌ S-(2-Methylbutanoyl)-dihydrolipoamide + Thiamine diphosphate | cytosol | 1.2.4.4 | IE7_RS20345 and IE7_RS20340 | -
3MOBDC2: Branched-chain alpha-keto acid dehydrogenase, E1 component, beta subunit (EC 1.2.4.4) | 3-methyl-2-oxobutanoate + H+ + Thiamine diphosphate → 2-Methyl-1-hydroxypropyl-TPP + CO2 | cytosol | 1.2.4.4 | IE7_RS20340 and IE7_RS20345 | -
LPAMMPT | 2-Methyl-1-hydroxypropyl-TPP + lipoamide ⇌ S-(2-Methylpropanoyl)-dihydrolipoamide + Thiamine diphosphate | cytosol | 1.2.4.4 | IE7_RS20345 and IE7_RS20340 | -
DHLCOALT: 2-methylpropanoyl-coa[c]:enzyme N6-(dihydrolipoyl)lysine | dihydrolipoamide + isobutyryl-CoA(4-) ⇌ S-(2-Methylpropanoyl)-dihydrolipoamide + CoA | cytosol | 2.3.1.168 | IE7_RS20335 | -
3MOPDC2: 3 methyl 2 oxopentanoate decarboxylase | 3-methyl-2-oxopentanoate + H+ + Thiamine diphosphate → 2-Methyl-1-hydroxybutyl-TPP + CO2 | cytosol | 1.2.4.4 | IE7_RS20340 and IE7_RS20345 | -
4MOPDC2: 4-methyl-2-oxopentanoate decarboxylase | 4-methyl-2-oxopentanoate + H+ + Thiamine diphosphate → 3-Methyl-1-hydroxybutyl-TPP + CO2 | cytosol | 1.2.4.4 | IE7_RS20340 and IE7_RS20345 | -
LPAMMBT | 3-Methyl-1-hydroxybutyl-TPP + lipoamide ⇌ S-(3-Methylbutanoyl)-dihydrolipoamide + Thiamine diphosphate | cytosol | 1.2.4.4 | IE7_RS20340 and IE7_RS20345 | -
ACHBPL: (S)-2-Aceto-2-hydroxybutanoate pyruvate-lyase (carboxylating) | 2-Oxobutanoate + Hydroxy ethyl Thiamin diphosphate ⇌ (S)-2-Aceto-2-hydroxybutanoate + Thiamine diphosphate | cytosol | 2.2.1.6 | 1053185.3.1243_6.peg or 1053185.3.1244_7.peg or 1053185.3.1629_6.peg or 1053185.3.1630_7.peg | -
2AHBUTI: (S)-2-Aceto-2-hydroxybutanoate isomerase | (S)-2-Aceto-2-hydroxybutanoate ⇌ (R)-3-Hydroxy-3-methyl-2-oxopentanoate | cytosol | 1.1.1.86, 5.4.99.3 | (IE7_RS08345 or WP_001151749.1 or WP_000861136.1 or IE7_RS06430) or (IE7_RS06430 or IE7_RS08345 or WP_001151749.1 or WP_000861136.1) | -
23DHMPO: (R)-2,3-Dihydroxy-3-methylpentanoate:NADP+ oxidoreductase | (R)-2,3-Dihydroxy-3-methylpentanoate + NADP+ ⇌ (R)-3-Hydroxy-3-methyl-2-oxopentanoate + H+ + NADPH | cytosol | 1.1.1.86 | (IE7_RS08345 or WP_001151749.1 or WP_000861136.1 or IE7_RS06430) or (IE7_RS06430 or WP_000861136.1 or WP_001151749.1 or IE7_RS08345) | -
KARA2: ketol-acid reductoisomerase (2-Acetolactate) | (S)-2-Aceto-2-hydroxybutanoate + H+ + NADPH ⇌ (R)-2,3-Dihydroxy-3-methylpentanoate + NADP+ | cytosol | 1.1.1.86 | 1053185.3.1245.peg or 1053185.3.1631.peg | -
DHAD2: Dihydroxy-acid dehydratase (2,3-dihydroxy-3-methylpentanoate) | (R)-2,3-Dihydroxy-3-methylpentanoate → 3-methyl-2-oxopentanoate + H2O | cytosol | 4.2.1.9 | 1053185.3.1632.peg | -
ILETA: Isoleucine Transaminase | 2-Oxoglutarate + L-isoleucine ⇌ 3-methyl-2-oxopentanoate + L-glutamate | cytosol | 2.6.1.42 | 1053185.3.1242_18.peg or 1053185.3.1628_18.peg | -
LEUTA: Leucine Transaminase | 2-Oxoglutarate + L-leucine ⇌ 4-methyl-2-oxopentanoate + L-glutamate | cytosol | 2.6.1.42, 2.6.1.6, 2.6.1.67 | 1053185.3.1242_18.peg or 1053185.3.1628_18.peg | -
VALTA: Valine Transaminase | 2-Oxoglutarate + L-valine ⇌ 3-methyl-2-oxobutanoate + L-glutamate | cytosol | 2.6.1.42, 2.6.1.6 | 1053185.3.1242_18.peg or 1053185.3.1628_18.peg | -
3MOBS: 3-methyl-2-oxobutanoate synthase | 3-Carboxy-3-hydroxy-4-methylpentanoate + CoA + H+ ⇌ 3-methyl-2-oxobutanoate + Acetyl-CoA + H2O | cytosol | 2.3.3.13, 4.1.3.12 | 1053185.3.1246.peg | -
L_VALMOD: Valine dehydrogenase (NAD+) | H2O + NAD+ + L-valine ⇌ 3-methyl-2-oxobutanoate + H+ + NADH + Ammonium | cytosol | 1.4.1.23 | 1053185.3.4074.peg | -
ACLS_a: pyruvatethiamin diphosphate acetaldehydetransferase | H+ + Pyruvate + Thiamine diphosphate → CO2 + Hydroxy ethyl Thiamin diphosphate | cytosol | 2.2.1.6 | IE7_RS11500 or ((IE7_RS08340 or WP_000822952.1 or IE7_RS06425) and (IE7_RS08335 or IE7_RS06420)) or IE7_RS03835 or (IE7_RS19360 and IE7_RS19355) or (WP_000813474.1 or WP_000095832.1 or WP_000102390.1) or IE7_RS11500 | -
ACLS_b: 2-Acetolactate pyruvate-lyase (carboxylating) | (S)-2-Acetolactate + Thiamine diphosphate ⇌ Hydroxy ethyl Thiamin diphosphate + Pyruvate | cytosol | 2.2.1.6 | 1053185.3.1243_6.peg or 1053185.3.1244_7.peg or 1053185.3.1629_6.peg or 1053185.3.1630_7.peg | -
ACLS: acetolactate synthase | H+ + 2 Pyruvate → (S)-2-Acetolactate + CO2 | cytosol | 2.2.1.6 | WP_000095832.1 or WP_000813474.1 or WP_000102390.1 | -
ALACI: (S)-2-Acetolactate isomerase | (S)-2-Acetolactate ⇌ 2-Oxo-3-hydroxyisovalerate | cytosol | 5.4.99.3, 1.1.1.86 | 1053185.3.1245.peg or 1053185.3.1631.peg | -
KARA3: ketol-acid reductoisomerase (2,3-dihydroxy-3-methylbutanoate) | (R)-2,3-Dihydroxy-3-methylbutanoate + NADP+ ⇌ 2-Oxo-3-hydroxyisovalerate + H+ + NADPH | cytosol | 1.1.1.86 | 1053185.3.1245.peg or 1053185.3.1631.peg | -
KARA1: ketol-acid reductoisomerase (2,3-dihydroxy-3-methylbutanoate) | (R)-2,3-Dihydroxy-3-methylbutanoate + NADP+ ⇌ (S)-2-Acetolactate + H+ + NADPH | cytosol | 1.1.1.86 | 1053185.3.1245.peg or 1053185.3.1631.peg | -
LPAMS: Lipoamide synthase | S-Acetyldihydrolipoamide + Thiamine diphosphate → Hydroxy ethyl Thiamin diphosphate + lipoamide | cytosol | 1.2.4.1 | IE7_RS19355 and IE7_RS19360 | -
3HBCOAHL: 3-hydroxyisobutyryl-CoA hydrolase | (S)-3-Hydroxyisobutyryl-CoA + H2O → 3-hydroxy-2-methylpropanoate + CoA + H+ | cytosol | 3.1.2.4 | (WP_000139776.1 or IE7_RS10485) or (IE7_RS10485 or WP_000139776.1) | -
HIBD: 3 hydroxyisobutyrate dehydrogenase | 3-hydroxy-2-methylpropanoate + NAD+ → 2-methyl-3-oxopropanoate + H+ + NADH | cytosol | 1.1.1.31 | (IE7_RS10470 or WP_000719410.1) or (IE7_RS24555 or WP_000486368.1) or (IE7_RS10470 or WP_000719410.1) | -
MMSAD1: methylmalonate-semialdehyde dehydrogenase | 2-methyl-3-oxopropanoate + CoA + NAD+ → CO2 + NADH + Propanoyl-CoA | cytosol | 1.2.1.27 | IE7_RS10475 | -
ACOAD20: (S)-2-methylbutanoyl-CoA:oxygen 2,3-oxidoreductase | 2 2-methylbutanoyl-CoA(4-) + O2 → 2 2-methylcrotonoyl-CoA(4-) + 2 H2O | cytosol | 1.3.8.1 | IE7_RS26125 or IE7_RS24545 or IE7_RS26120 or IE7_RS10465 or IE7_RS14720 or IE7_RS27710 | -
ACOAD8: 3-Methylbutanoyl-CoA:(acceptor) 2,3-oxidoreductase | FAD + Isovaleryl-CoA ⇌ 3-methylbut-2-enoyl-CoA(4-) + FADH2 | cytosol | 1.3.8.4 | IE7_RS11810 | -
MCCCr: Methylcrotonyl-CoA carboxylase | 3-methylbut-2-enoyl-CoA(4-) + ATP + Bicarbonate ⇌ trans-3-methylglutaconyl-CoA(5-) + ADP + H+ + phosphate | cytosol | 6.4.1.4 | IE7_RS11815 and IE7_RS11835 | -
MGCOAH: (S)-3-Hydroxy-3-methylglutaryl-CoA hydro-lyase | Hydroxymethylglutaryl-CoA ⇌ trans-3-methylglutaconyl-CoA(5-) + H2O | cytosol | 4.2.1.18 | IE7_RS11830 or IE7_RS11830 | -
ACOADH2: acyl-CoA dehydrogenase (Isobutiryl-CoA) | 2 isobutyryl-CoA(4-) + O2 → 2 2-Methylprop-2-enoyl-CoA + 2 H2O | cytosol | 1.3.8.1 | IE7_RS26125 or IE7_RS24545 or IE7_RS26120 or IE7_RS27710 or IE7_RS14720 or IE7_RS10465 | -
ALAM: (2S)-alpha-Leucine 2,3-aminomutase | L-leucine ⇌ (3R)-beta-Leucine | cytosol | - | WP_001002075.1 or IE7_RS23815 or WP_000616749.1 | -
DHAD1: dihydroxy-acid dehydratase (2,3-dihydroxy-3-methylbutanoate) | (R)-2,3-Dihydroxy-3-methylbutanoate → 3-methyl-2-oxobutanoate + H2O | cytosol | 4.2.1.9 | 1053185.3.1632.peg | -
IPMD2: (2R,3S)-3-methylmalate:NAD+ oxidoreductase | D-erythro-3-Methylmalate + NAD+ → 2-Oxobutanoate + CO2 + NADH | cytosol | - | 1053185.3.1247.peg | -
IPMDr: 3-isopropylmalate dehydrogenase (EC 1.1.1.85) | 3-Carboxy-2-hydroxy-4-methylpentanoate + NAD+ ⇌ 3-Carboxy-4-methyl-2-oxopentanoate + H+ + NADH | cytosol | 1.1.1.85 | 1053185.3.1247.peg | -
OMCDC: 2-Oxo-4-methyl-3-carboxypentanoate decarboxylation | 3-Carboxy-4-methyl-2-oxopentanoate + H+ → 4-methyl-2-oxopentanoate + CO2 | cytosol | 1.1.1.85 | - | -
IPPMIa: 3-isopropylmalate dehydratase | 3-Carboxy-2-hydroxy-4-methylpentanoate ⇌ 2-Isopropylmaleate + H2O | cytosol | 4.2.1.33 | 1053185.3.1248_15.peg or 1053185.3.1249_16.peg | -
IPPMIb: 2-isopropylmalate hydratase | 2-Isopropylmaleate + H2O ⇌ 3-Carboxy-3-hydroxy-4-methylpentanoate | cytosol | 4.2.1.33 | 1053185.3.1248_15.peg or 1053185.3.1249_16.peg | -
LLEUD: L-leucine:NAD+ oxidoreductase(deaminating) irreversible | H2O + L-leucine + NAD+ → 4-methyl-2-oxopentanoate + H+ + NADH + Ammonium | cytosol | - | 1053185.3.4074.peg | -
L_ILE3MRi: ile-L[c]:nad[c]+ oxidoreductase(deaminating) irreversible | H2O + L-isoleucine + NAD+ → 3-methyl-2-oxopentanoate + H+ + NADH + Ammonium | cytosol | - | 1053185.3.4074.peg | -
MACCOAT: 2-Methylacetyl-CoA thiolase | 2-methylacetoacetyl-CoA(4-) + CoA → Acetyl-CoA + Propanoyl-CoA | cytosol | 2.3.1.16 | IE7_RS26135 or (IE7_RS24550 or IE7_RS17670 or IE7_RS19625) | -
MMCOAHL: (2R,3S)-2-methylmalyl-CoA hydro-lyase (2-methylfumaryl-CoA-forming) | L-erythro-3-Methylmalyl-CoA ⇌ H2O + H+ + Mesaconyl-CoA | cytosol | - | WP_000025015.1 or WP_000911292.1 or WP_000406892.1 or IE7_RS22075 or WP_000914181.1 | -
MMSAD3: methylmalonate-semialdehyde dehydrogenase (malonic semialdehyde) | CoA + 3-oxopropanoate + NAD+ → Acetyl-CoA + CO2 + NADH | cytosol | 1.2.1.27 | IE7_RS10475 | -

Genes: IE7_RS08345, WP_001151749.1, WP_000861136.1, IE7_RS06430, IE7_RS20335, WP_000139776.1, IE7_RS10485, IE7_RS20340, IE7_RS20345, 1053185.3.1246.peg, 1053185.3.1243_6.peg, 1053185.3.1244_7.peg, 1053185.3.1629_6.peg, 1053185.3.1630_7.peg, WP_000095832.1, WP_000813474.1, WP_000102390.1, IE7_RS11500, IE7_RS08340, WP_000822952.1, IE7_RS06425, IE7_RS08335, IE7_RS06420, IE7_RS03835, IE7_RS19360, IE7_RS19355, IE7_RS26125, IE7_RS24545, IE7_RS26120, IE7_RS10465, IE7_RS14720, IE7_RS27710, IE7_RS11810, 1053185.3.1245.peg, 1053185.3.1631.peg, WP_001002075.1, IE7_RS23815, WP_000616749.1, 1053185.3.1632.peg, IE7_RS10470, WP_000719410.1, IE7_RS24555, WP_000486368.1, 1053185.3.1242_18.peg, 1053185.3.1628_18.peg, 1053185.3.1247.peg, 1053185.3.1248_15.peg, 1053185.3.1249_16.peg, 1053185.3.4074.peg, IE7_RS26135, IE7_RS24550, IE7_RS17670, IE7_RS19625, IE7_RS11815, IE7_RS11835, IE7_RS11830, WP_000025015.1, WP_000911292.1, WP_000406892.1, IE7_RS22075, WP_000914181.1, IE7_RS10475